Terpenoid backbone biosynthesis in Chlamydia trachomatis serovar D (strain D-EC)
Subsystem of Path2Models BMID000000142202, a genome-scale metabolic model of Chlamydia trachomatis serovar D (strain D-EC). It holds 15 reactions and 18 genes.
The model assigns no subsystems; reactions are grouped by the KEGG pathway of their KEGG reaction, so a group may be only a fragment of its pathway. Arrows are two-way because the pipeline did not curate directions.

- H(+) + pyruvate + D-glyceraldehyde 3-phosphate ⇌ CO(2) + 1-deoxy-D-xylulose 5-phosphate(2-) in the intracellular. 1-Deoxy-D-xylulose-5-phosphate pyruvate-lyase (carboxylating) (EC 2.2.1.7), encoded by CTDEC_0331 or MetaCyc_GJU4_350_MONOMER.
- H(+) + NADPH + 1-deoxy-D-xylulose 5-phosphate(2-) ⇌ 2-C-methyl-D-erythritol 4-phosphate(2-) + NADP(+) in the intracellular. 1-Deoxy-D-xylulose-5-phosphate isomeroreductase (EC 1.1.1.267), encoded by CTDEC_0071 or MetaCyc_GJU4_75_MONOMER.
- H(+) + diphosphate(3-) + 4-CDP-2-C-methyl-D-erythritol(2-) ⇌ H(+) + 2-C-methyl-D-erythritol 4-phosphate(2-) + CTP(3-) in the intracellular. CTP: 2-C-Methyl-D-erythritol 4-phosphate cytidylyltransferase (EC 2.7.7.60), encoded by CTDEC_0462 or MetaCyc_GJU4_490_MONOMER.
- Dimethylallyl diphosphate + H2O + NADP(+) ⇌ H(+) + NADPH + 1-hydroxy-2-methyl-2-(E)-butenyl 4-diphosphate in the intracellular. dimethyallyl diphosphate:NADP+ oxidoreductase (EC 1.17.1.2), encoded by CTDEC_0859 or MetaCyc_GJU4_916_MONOMER.
- H(+) + 2-C-methyl-D-erythritol 2,4-cyclic diphosphate(2-) + 2 reduced ferredoxin ⇌ 2 oxidized ferredoxin + H2O + 1-hydroxy-2-methyl-2-(E)-butenyl 4-diphosphate in the intracellular. (E)-4-hydroxy-3-methylbut-2-en-1-yl-diphosphate:oxidized ferredoxin oxidoreductase (hydrating) (EC 1.17.7.1), encoded by CTDEC_0057 or MetaCyc_GJU4_60_MONOMER.
- Dimethylallyl diphosphate + H2O + NAD(+) ⇌ H(+) + NADH(2-) + 1-hydroxy-2-methyl-2-(E)-butenyl 4-diphosphate in the intracellular. R08210 (EC 1.17.1.2), encoded by CTDEC_0859.
- H2O + NADP(+) + Isopentenyl diphosphate ⇌ H(+) + NADPH + 1-hydroxy-2-methyl-2-(E)-butenyl 4-diphosphate in the intracellular. isopentenyl-diphosphate:NAD(P)+ oxidoreductase (EC 1.17.1.2), encoded by CTDEC_0859 or MetaCyc_GJU4_916_MONOMER.
- H2O + NAD(+) + Isopentenyl diphosphate ⇌ H(+) + NADH(2-) + 1-hydroxy-2-methyl-2-(E)-butenyl 4-diphosphate in the intracellular. isopentenyl-diphosphate:NAD+ oxidoreductase (EC 1.17.1.2), encoded by CTDEC_0859.
- H(+) + 4-CDP-2-C-methyl-D-erythritol 2-phosphate + ADP ⇌ 4-CDP-2-C-methyl-D-erythritol(2-) + ATP in the intracellular. ATP:4-(Cytidine 5'-diphospho)-2-C-methyl-D-erythritol 2-phosphotransferase (EC 2.7.1.148), encoded by CTDEC_0804 or MetaCyc_GJU4_855_MONOMER.
- 4-CDP-2-C-methyl-D-erythritol 2-phosphate ⇌ 2-C-methyl-D-erythritol 2,4-cyclic diphosphate(2-) + CMP in the intracellular. 2-Phospho-4-(cytidine 5'-diphospho)-2-C-methyl-D-erythritol CMP-lyase (cyclizing) (EC 4.6.1.12), encoded by CTDEC_0434 or MetaCyc_GJU4_460_MONOMER.
- Dimethylallyl diphosphate ⇌ Isopentenyl diphosphate in the intracellular. Isopentenyl-diphosphate delta3-delta2-isomerase (EC 5.3.3.2), no gene assigned.
- Dimethylallyl diphosphate + Isopentenyl diphosphate ⇌ Geranyl diphosphate + diphosphate(3-) in the intracellular. GPPSYN-RXN (EC 2.5.1.1, 2.5.1.10, 2.5.1.29), encoded by CTDEC_0628 or MetaCyc_GJU4_661_MONOMER.
- Geranyl diphosphate + Isopentenyl diphosphate ⇌ diphosphate(3-) + Farnesyl diphosphate in the intracellular. Geranyl-diphosphate:isopentenyl-diphosphate geranyltrans-transferase (EC 2.5.1.1, 2.5.1.10, 2.5.1.29), encoded by CTDEC_0628.
- Farnesyl diphosphate + 8 Isopentenyl diphosphate ⇌ 8 diphosphate(3-) + Undecaprenyl diphosphate in the intracellular. (2E,6E)-farnesyl-diphosphate:isopentenyl-diphosphate cistransferase (adding 8 isopentenyl units) (EC 2.5.1.31), encoded by CTDEC_0450 or MetaCyc_GJU4_477_MONOMER.
- Farnesyl diphosphate + Isopentenyl diphosphate ⇌ diphosphate(3-) + Geranylgeranyl diphosphate in the intracellular. trans,trans-Farnesyl-diphosphate:isopentenyl-diphosphate farnesyltranstransferase (EC 2.5.1.29), encoded by CTDEC_0628.